lipid remodeling, cold stress in an organism or community that the file does not name (part 2 of 3)
Subsystem of Model Exported from COBRA Toolbox (emilpaulitz/PCM), a genome-scale metabolic model of an organism or community that the file does not name. It holds 305 reactions and 2 genes.

104. phytyl ester synthase (PES_pg149_EXP_2), EC 2.3.1.-
   [FA0705] CoA 18:3(9Z,12Z,15Z) [Linolenoyl-CoA] [chloroplastMembrane] + [GL0201] DG(18:1(9Z)_18:2(9Z,12Z)) [chloroplastMembrane] + 0.461497 prot_G00665 [chloroplast] → Coenzyme A [chloroplast] + [GL0301] TG(18:1(9Z)_18:2(9Z,12Z)_18:3(9Z,12Z,15Z)) [plastoglobuli]
   Genes: ATShahdara_3G36000

105. phytyl ester synthase (PES_pg14_EXP_1), EC 2.3.1.-
   [FA0706] 16:0-acp [Hexadecanoyl-[acyl-carrier-protein]] [chloroplast] + [GL0201] DG(18:3(9Z,12Z,15Z)/16:2(7Z,10Z)), prokaryotic [chloroplastMembrane] + 0.459252 prot_G00066 [chloroplast] → holo-[acyl-carrier-protein] [chloroplast] + [GL0301] TG(16:0_16:2(7Z,10Z)_18:3(9Z,12Z,15Z)) [plastoglobuli]
   Genes: ATShahdara_1G49950

106. phytyl ester synthase (PES_pg14_EXP_2), EC 2.3.1.-
   [FA0706] 16:0-acp [Hexadecanoyl-[acyl-carrier-protein]] [chloroplast] + [GL0201] DG(18:3(9Z,12Z,15Z)/16:2(7Z,10Z)), prokaryotic [chloroplastMembrane] + 0.461497 prot_G00665 [chloroplast] → holo-[acyl-carrier-protein] [chloroplast] + [GL0301] TG(16:0_16:2(7Z,10Z)_18:3(9Z,12Z,15Z)) [plastoglobuli]
   Genes: ATShahdara_3G36000

107. phytyl ester synthase (PES_pg151_EXP_1), EC 2.3.1.-
   [FA0705] CoA 18:3(9Z,12Z,15Z) [Linolenoyl-CoA] [chloroplastMembrane] + [GL0201] DG(18:2(9Z,12Z)_18:3(9Z,12Z,15Z)) [chloroplastMembrane] + 0.459252 prot_G00066 [chloroplast] → Coenzyme A [chloroplast] + [GL0301] TG(18:2(9Z,12Z)_18:3(9Z,12Z,15Z)_18:3(9Z,12Z,15Z)) [plastoglobuli]
   Genes: ATShahdara_1G49950

108. phytyl ester synthase (PES_pg151_EXP_2), EC 2.3.1.-
   [FA0705] CoA 18:3(9Z,12Z,15Z) [Linolenoyl-CoA] [chloroplastMembrane] + [GL0201] DG(18:2(9Z,12Z)_18:3(9Z,12Z,15Z)) [chloroplastMembrane] + 0.461497 prot_G00665 [chloroplast] → Coenzyme A [chloroplast] + [GL0301] TG(18:2(9Z,12Z)_18:3(9Z,12Z,15Z)_18:3(9Z,12Z,15Z)) [plastoglobuli]
   Genes: ATShahdara_3G36000

109. phytyl ester synthase (PES_pg152_EXP_1), EC 2.3.1.-
   [FA0705] CoA 18:3(9Z,12Z,15Z) [Linolenoyl-CoA] [chloroplastMembrane] + [GL0201] DG(18:3(9Z,12Z,15Z)/18:3(9Z,12Z,15Z)) [chloroplastMembrane] + 0.459252 prot_G00066 [chloroplast] → Coenzyme A [chloroplast] + [GL0301] TG(18:3(9Z,12Z,15Z)/18:3(9Z,12Z,15Z)/18:3(9Z,12Z,15Z)) [plastoglobuli]
   Genes: ATShahdara_1G49950

110. phytyl ester synthase (PES_pg152_EXP_2), EC 2.3.1.-
   [FA0705] CoA 18:3(9Z,12Z,15Z) [Linolenoyl-CoA] [chloroplastMembrane] + [GL0201] DG(18:3(9Z,12Z,15Z)/18:3(9Z,12Z,15Z)) [chloroplastMembrane] + 0.461497 prot_G00665 [chloroplast] → Coenzyme A [chloroplast] + [GL0301] TG(18:3(9Z,12Z,15Z)/18:3(9Z,12Z,15Z)/18:3(9Z,12Z,15Z)) [plastoglobuli]
   Genes: ATShahdara_3G36000

111. phytyl ester synthase (PES_pg15_EXP_1), EC 2.3.1.-
   [FA0706] 16:0-acp [Hexadecanoyl-[acyl-carrier-protein]] [chloroplast] + [GL0201] DG(18:3(9Z,12Z,15Z)/16:3(7Z,10Z,13Z)), prokaryotic [chloroplastMembrane] + 0.459252 prot_G00066 [chloroplast] → holo-[acyl-carrier-protein] [chloroplast] + [GL0301] TG(16:0_16:3(7Z,10Z,13Z)_18:3(9Z,12Z,15Z)) [plastoglobuli]
   Genes: ATShahdara_1G49950

112. phytyl ester synthase (PES_pg15_EXP_2), EC 2.3.1.-
   [FA0706] 16:0-acp [Hexadecanoyl-[acyl-carrier-protein]] [chloroplast] + [GL0201] DG(18:3(9Z,12Z,15Z)/16:3(7Z,10Z,13Z)), prokaryotic [chloroplastMembrane] + 0.461497 prot_G00665 [chloroplast] → holo-[acyl-carrier-protein] [chloroplast] + [GL0301] TG(16:0_16:3(7Z,10Z,13Z)_18:3(9Z,12Z,15Z)) [plastoglobuli]
   Genes: ATShahdara_3G36000

113. phytyl ester synthase (PES_pg16_EXP_1), EC 2.3.1.-
   [FA0706] 16:0-acp [Hexadecanoyl-[acyl-carrier-protein]] [chloroplast] + [GL0201] DG(18:1(9Z)_18:2(9Z,12Z)) [chloroplastMembrane] + 0.459252 prot_G00066 [chloroplast] → holo-[acyl-carrier-protein] [chloroplast] + [GL0301] TG(16:0_18:1(9Z)_18:2(9Z,12Z)) [plastoglobuli]
   Genes: ATShahdara_1G49950

114. phytyl ester synthase (PES_pg16_EXP_2), EC 2.3.1.-
   [FA0706] 16:0-acp [Hexadecanoyl-[acyl-carrier-protein]] [chloroplast] + [GL0201] DG(18:1(9Z)_18:2(9Z,12Z)) [chloroplastMembrane] + 0.461497 prot_G00665 [chloroplast] → holo-[acyl-carrier-protein] [chloroplast] + [GL0301] TG(16:0_18:1(9Z)_18:2(9Z,12Z)) [plastoglobuli]
   Genes: ATShahdara_3G36000

115. phytyl ester synthase (PES_pg18_EXP_1), EC 2.3.1.-
   [FA0706] 16:0-acp [Hexadecanoyl-[acyl-carrier-protein]] [chloroplast] + [GL0201] DG(18:2(9Z,12Z)_18:3(9Z,12Z,15Z)) [chloroplastMembrane] + 0.459252 prot_G00066 [chloroplast] → holo-[acyl-carrier-protein] [chloroplast] + [GL0301] TG(16:0_18:2(9Z,12Z)_18:3(9Z,12Z,15Z)) [plastoglobuli]
   Genes: ATShahdara_1G49950

116. phytyl ester synthase (PES_pg18_EXP_2), EC 2.3.1.-
   [FA0706] 16:0-acp [Hexadecanoyl-[acyl-carrier-protein]] [chloroplast] + [GL0201] DG(18:2(9Z,12Z)_18:3(9Z,12Z,15Z)) [chloroplastMembrane] + 0.461497 prot_G00665 [chloroplast] → holo-[acyl-carrier-protein] [chloroplast] + [GL0301] TG(16:0_18:2(9Z,12Z)_18:3(9Z,12Z,15Z)) [plastoglobuli]
   Genes: ATShahdara_3G36000

117. phytyl ester synthase (PES_pg19_EXP_1), EC 2.3.1.-
   [FA0706] 16:0-acp [Hexadecanoyl-[acyl-carrier-protein]] [chloroplast] + [GL0201] DG(18:3(9Z,12Z,15Z)/18:3(9Z,12Z,15Z)) [chloroplastMembrane] + 0.459252 prot_G00066 [chloroplast] → holo-[acyl-carrier-protein] [chloroplast] + [GL0301] TG(16:0_18:3(9Z,12Z,15Z)_18:3(9Z,12Z,15Z)) [plastoglobuli]
   Genes: ATShahdara_1G49950

118. phytyl ester synthase (PES_pg19_EXP_2), EC 2.3.1.-
   [FA0706] 16:0-acp [Hexadecanoyl-[acyl-carrier-protein]] [chloroplast] + [GL0201] DG(18:3(9Z,12Z,15Z)/18:3(9Z,12Z,15Z)) [chloroplastMembrane] + 0.461497 prot_G00665 [chloroplast] → holo-[acyl-carrier-protein] [chloroplast] + [GL0301] TG(16:0_18:3(9Z,12Z,15Z)_18:3(9Z,12Z,15Z)) [plastoglobuli]
   Genes: ATShahdara_3G36000

119. phytyl ester synthase (PES_pg1_EXP_1), EC 2.3.1.-
   [FA0706] 16:0-acp [Hexadecanoyl-[acyl-carrier-protein]] [chloroplast] + [GL0201] DG(16:0/16:0) [chloroplastMembrane] + 0.459252 prot_G00066 [chloroplast] → holo-[acyl-carrier-protein] [chloroplast] + [GL0301] TG(16:0/16:0/16:0) [plastoglobuli]
   Genes: ATShahdara_1G49950

120. phytyl ester synthase (PES_pg1_EXP_2), EC 2.3.1.-
   [FA0706] 16:0-acp [Hexadecanoyl-[acyl-carrier-protein]] [chloroplast] + [GL0201] DG(16:0/16:0) [chloroplastMembrane] + 0.461497 prot_G00665 [chloroplast] → holo-[acyl-carrier-protein] [chloroplast] + [GL0301] TG(16:0/16:0/16:0) [plastoglobuli]
   Genes: ATShahdara_3G36000

121. phytyl ester synthase (PES_pg20_EXP_1), EC 2.3.1.-
   [FA0705] CoA 16:1(7Z) [cis-hexadec-7-enoyl-CoA] [chloroplastMembrane] + [GL0201] DG(16:0/16:0) [chloroplastMembrane] + 0.459252 prot_G00066 [chloroplast] → Coenzyme A [chloroplast] + [GL0301] TG(16:0_16:0_16:1(7Z)) [plastoglobuli]
   Genes: ATShahdara_1G49950

122. phytyl ester synthase (PES_pg20_EXP_2), EC 2.3.1.-
   [FA0705] CoA 16:1(7Z) [cis-hexadec-7-enoyl-CoA] [chloroplastMembrane] + [GL0201] DG(16:0/16:0) [chloroplastMembrane] + 0.461497 prot_G00665 [chloroplast] → Coenzyme A [chloroplast] + [GL0301] TG(16:0_16:0_16:1(7Z)) [plastoglobuli]
   Genes: ATShahdara_3G36000

123. phytyl ester synthase (PES_pg21_EXP_1), EC 2.3.1.-
   [FA0705] CoA 16:1(7Z) [cis-hexadec-7-enoyl-CoA] [chloroplastMembrane] + [GL0201] DG(16:1(7Z)_16:0) [chloroplastMembrane] + 0.459252 prot_G00066 [chloroplast] → Coenzyme A [chloroplast] + [GL0301] TG(16:0_16:1(7Z)_16:1(7Z)) [plastoglobuli]
   Genes: ATShahdara_1G49950

124. phytyl ester synthase (PES_pg21_EXP_2), EC 2.3.1.-
   [FA0705] CoA 16:1(7Z) [cis-hexadec-7-enoyl-CoA] [chloroplastMembrane] + [GL0201] DG(16:1(7Z)_16:0) [chloroplastMembrane] + 0.461497 prot_G00665 [chloroplast] → Coenzyme A [chloroplast] + [GL0301] TG(16:0_16:1(7Z)_16:1(7Z)) [plastoglobuli]
   Genes: ATShahdara_3G36000

125. phytyl ester synthase (PES_pg22_EXP_1), EC 2.3.1.-
   [FA0705] CoA 16:1(7Z) [cis-hexadec-7-enoyl-CoA] [chloroplastMembrane] + [GL0201] DG(16:1(7Z)/16:1(7Z)) [chloroplastMembrane] + 0.459252 prot_G00066 [chloroplast] → Coenzyme A [chloroplast] + [GL0301] TG(16:1(7Z)/16:1(7Z)/16:1(7Z)) [plastoglobuli]
   Genes: ATShahdara_1G49950

126. phytyl ester synthase (PES_pg22_EXP_2), EC 2.3.1.-
   [FA0705] CoA 16:1(7Z) [cis-hexadec-7-enoyl-CoA] [chloroplastMembrane] + [GL0201] DG(16:1(7Z)/16:1(7Z)) [chloroplastMembrane] + 0.461497 prot_G00665 [chloroplast] → Coenzyme A [chloroplast] + [GL0301] TG(16:1(7Z)/16:1(7Z)/16:1(7Z)) [plastoglobuli]
   Genes: ATShahdara_3G36000

127. phytyl ester synthase (PES_pg23_EXP_1), EC 2.3.1.-
   [FA0705] CoA 16:1(7Z) [cis-hexadec-7-enoyl-CoA] [chloroplastMembrane] + [GL0201] DG(16:1(7Z)_16:2(7Z,10Z)) [chloroplastMembrane] + 0.459252 prot_G00066 [chloroplast] → Coenzyme A [chloroplast] + [GL0301] TG(16:1(7Z)_16:1(7Z)_16:2(7Z,10Z)) [plastoglobuli]
   Genes: ATShahdara_1G49950

128. phytyl ester synthase (PES_pg23_EXP_2), EC 2.3.1.-
   [FA0705] CoA 16:1(7Z) [cis-hexadec-7-enoyl-CoA] [chloroplastMembrane] + [GL0201] DG(16:1(7Z)_16:2(7Z,10Z)) [chloroplastMembrane] + 0.461497 prot_G00665 [chloroplast] → Coenzyme A [chloroplast] + [GL0301] TG(16:1(7Z)_16:1(7Z)_16:2(7Z,10Z)) [plastoglobuli]
   Genes: ATShahdara_3G36000

129. phytyl ester synthase (PES_pg24_EXP_1), EC 2.3.1.-
   [FA0705] CoA 16:1(7Z) [cis-hexadec-7-enoyl-CoA] [chloroplastMembrane] + [GL0201] DG(16:2(7Z,10Z)/16:2(7Z,10Z)) [chloroplastMembrane] + 0.459252 prot_G00066 [chloroplast] → Coenzyme A [chloroplast] + [GL0301] TG(16:1(7Z)_16:2(7Z,10Z)_16:2(7Z,10Z)) [plastoglobuli]
   Genes: ATShahdara_1G49950

130. phytyl ester synthase (PES_pg24_EXP_2), EC 2.3.1.-
   [FA0705] CoA 16:1(7Z) [cis-hexadec-7-enoyl-CoA] [chloroplastMembrane] + [GL0201] DG(16:2(7Z,10Z)/16:2(7Z,10Z)) [chloroplastMembrane] + 0.461497 prot_G00665 [chloroplast] → Coenzyme A [chloroplast] + [GL0301] TG(16:1(7Z)_16:2(7Z,10Z)_16:2(7Z,10Z)) [plastoglobuli]
   Genes: ATShahdara_3G36000

131. phytyl ester synthase (PES_pg25_EXP_1), EC 2.3.1.-
   [FA0705] CoA 16:1(7Z) [cis-hexadec-7-enoyl-CoA] [chloroplastMembrane] + [GL0201] DG(16:2(7Z,10Z)/16:3(7Z,10Z,13Z)) [chloroplastMembrane] + 0.459252 prot_G00066 [chloroplast] → Coenzyme A [chloroplast] + [GL0301] TG(16:1(7Z)_16:2(7Z,10Z)_16:3(7Z,10Z,13Z)) [plastoglobuli]
   Genes: ATShahdara_1G49950

132. phytyl ester synthase (PES_pg25_EXP_2), EC 2.3.1.-
   [FA0705] CoA 16:1(7Z) [cis-hexadec-7-enoyl-CoA] [chloroplastMembrane] + [GL0201] DG(16:2(7Z,10Z)/16:3(7Z,10Z,13Z)) [chloroplastMembrane] + 0.461497 prot_G00665 [chloroplast] → Coenzyme A [chloroplast] + [GL0301] TG(16:1(7Z)_16:2(7Z,10Z)_16:3(7Z,10Z,13Z)) [plastoglobuli]
   Genes: ATShahdara_3G36000

133. phytyl ester synthase (PES_pg26_EXP_1), EC 2.3.1.-
   [FA0705] CoA 16:1(7Z) [cis-hexadec-7-enoyl-CoA] [chloroplastMembrane] + [GL0201] DG(18:1(9Z)/16:0), prokaryotic [chloroplastMembrane] + 0.459252 prot_G00066 [chloroplast] → Coenzyme A [chloroplast] + [GL0301] TG(16:0_16:1(7Z)_18:1(9Z)) [plastoglobuli]
   Genes: ATShahdara_1G49950

134. phytyl ester synthase (PES_pg26_EXP_2), EC 2.3.1.-
   [FA0705] CoA 16:1(7Z) [cis-hexadec-7-enoyl-CoA] [chloroplastMembrane] + [GL0201] DG(18:1(9Z)/16:0), prokaryotic [chloroplastMembrane] + 0.461497 prot_G00665 [chloroplast] → Coenzyme A [chloroplast] + [GL0301] TG(16:0_16:1(7Z)_18:1(9Z)) [plastoglobuli]
   Genes: ATShahdara_3G36000

135. phytyl ester synthase (PES_pg27_EXP_1), EC 2.3.1.-
   [FA0705] CoA 16:1(7Z) [cis-hexadec-7-enoyl-CoA] [chloroplastMembrane] + [GL0201] DG(18:1(9Z)/16:1(7Z)), prokaryotic [chloroplastMembrane] + 0.459252 prot_G00066 [chloroplast] → Coenzyme A [chloroplast] + [GL0301] TG(16:1(7Z)_16:1(7Z)_18:1(9Z)) [plastoglobuli]
   Genes: ATShahdara_1G49950

136. phytyl ester synthase (PES_pg27_EXP_2), EC 2.3.1.-
   [FA0705] CoA 16:1(7Z) [cis-hexadec-7-enoyl-CoA] [chloroplastMembrane] + [GL0201] DG(18:1(9Z)/16:1(7Z)), prokaryotic [chloroplastMembrane] + 0.461497 prot_G00665 [chloroplast] → Coenzyme A [chloroplast] + [GL0301] TG(16:1(7Z)_16:1(7Z)_18:1(9Z)) [plastoglobuli]
   Genes: ATShahdara_3G36000

137. phytyl ester synthase (PES_pg28_EXP_1), EC 2.3.1.-
   [FA0705] CoA 16:1(7Z) [cis-hexadec-7-enoyl-CoA] [chloroplastMembrane] + [GL0201] DG(16:0/18:3(9Z,12Z,15Z)), eukaryotic [chloroplastMembrane] + 0.459252 prot_G00066 [chloroplast] → Coenzyme A [chloroplast] + [GL0301] TG(16:0_16:1(7Z)_18:3(9Z,12Z,15Z)) [plastoglobuli]
   Genes: ATShahdara_1G49950

138. phytyl ester synthase (PES_pg28_EXP_2), EC 2.3.1.-
   [FA0705] CoA 16:1(7Z) [cis-hexadec-7-enoyl-CoA] [chloroplastMembrane] + [GL0201] DG(16:0/18:3(9Z,12Z,15Z)), eukaryotic [chloroplastMembrane] + 0.461497 prot_G00665 [chloroplast] → Coenzyme A [chloroplast] + [GL0301] TG(16:0_16:1(7Z)_18:3(9Z,12Z,15Z)) [plastoglobuli]
   Genes: ATShahdara_3G36000

139. phytyl ester synthase (PES_pg29_EXP_1), EC 2.3.1.-
   [FA0705] CoA 16:1(7Z) [cis-hexadec-7-enoyl-CoA] [chloroplastMembrane] + [GL0201] DG(18:1(9Z)/16:2(7Z,10Z)), prokaryotic [chloroplastMembrane] + 0.459252 prot_G00066 [chloroplast] → Coenzyme A [chloroplast] + [GL0301] TG(16:1(7Z)_16:2(7Z,10Z)_18:1(9Z)) [plastoglobuli]
   Genes: ATShahdara_1G49950

140. phytyl ester synthase (PES_pg29_EXP_2), EC 2.3.1.-
   [FA0705] CoA 16:1(7Z) [cis-hexadec-7-enoyl-CoA] [chloroplastMembrane] + [GL0201] DG(18:1(9Z)/16:2(7Z,10Z)), prokaryotic [chloroplastMembrane] + 0.461497 prot_G00665 [chloroplast] → Coenzyme A [chloroplast] + [GL0301] TG(16:1(7Z)_16:2(7Z,10Z)_18:1(9Z)) [plastoglobuli]
   Genes: ATShahdara_3G36000

141. phytyl ester synthase (PES_pg2_EXP_1), EC 2.3.1.-
   [FA0706] 16:0-acp [Hexadecanoyl-[acyl-carrier-protein]] [chloroplast] + [GL0201] DG(16:1(7Z)_16:0) [chloroplastMembrane] + 0.459252 prot_G00066 [chloroplast] → holo-[acyl-carrier-protein] [chloroplast] + [GL0301] TG(16:0_16:0_16:1(7Z)) [plastoglobuli]
   Genes: ATShahdara_1G49950

142. phytyl ester synthase (PES_pg2_EXP_2), EC 2.3.1.-
   [FA0706] 16:0-acp [Hexadecanoyl-[acyl-carrier-protein]] [chloroplast] + [GL0201] DG(16:1(7Z)_16:0) [chloroplastMembrane] + 0.461497 prot_G00665 [chloroplast] → holo-[acyl-carrier-protein] [chloroplast] + [GL0301] TG(16:0_16:0_16:1(7Z)) [plastoglobuli]
   Genes: ATShahdara_3G36000

143. phytyl ester synthase (PES_pg30_EXP_1), EC 2.3.1.-
   [FA0705] CoA 16:1(7Z) [cis-hexadec-7-enoyl-CoA] [chloroplastMembrane] + [GL0201] DG(18:2(9Z,12Z)/16:1(7Z)), prokaryotic [chloroplastMembrane] + 0.459252 prot_G00066 [chloroplast] → Coenzyme A [chloroplast] + [GL0301] TG(16:1(7Z)_16:1(7Z)_18:2(9Z,12Z)) [plastoglobuli]
   Genes: ATShahdara_1G49950

144. phytyl ester synthase (PES_pg30_EXP_2), EC 2.3.1.-
   [FA0705] CoA 16:1(7Z) [cis-hexadec-7-enoyl-CoA] [chloroplastMembrane] + [GL0201] DG(18:2(9Z,12Z)/16:1(7Z)), prokaryotic [chloroplastMembrane] + 0.461497 prot_G00665 [chloroplast] → Coenzyme A [chloroplast] + [GL0301] TG(16:1(7Z)_16:1(7Z)_18:2(9Z,12Z)) [plastoglobuli]
   Genes: ATShahdara_3G36000

145. phytyl ester synthase (PES_pg31_EXP_1), EC 2.3.1.-
   [FA0705] CoA 16:1(7Z) [cis-hexadec-7-enoyl-CoA] [chloroplastMembrane] + [GL0201] DG(18:2(9Z,12Z)/16:2(7Z,10Z)), prokaryotic [chloroplastMembrane] + 0.459252 prot_G00066 [chloroplast] → Coenzyme A [chloroplast] + [GL0301] TG(16:1(7Z)_16:2(7Z,10Z)_18:2(9Z,12Z)) [plastoglobuli]
   Genes: ATShahdara_1G49950

146. phytyl ester synthase (PES_pg31_EXP_2), EC 2.3.1.-
   [FA0705] CoA 16:1(7Z) [cis-hexadec-7-enoyl-CoA] [chloroplastMembrane] + [GL0201] DG(18:2(9Z,12Z)/16:2(7Z,10Z)), prokaryotic [chloroplastMembrane] + 0.461497 prot_G00665 [chloroplast] → Coenzyme A [chloroplast] + [GL0301] TG(16:1(7Z)_16:2(7Z,10Z)_18:2(9Z,12Z)) [plastoglobuli]
   Genes: ATShahdara_3G36000

147. phytyl ester synthase (PES_pg32_EXP_1), EC 2.3.1.-
   [FA0705] CoA 16:1(7Z) [cis-hexadec-7-enoyl-CoA] [chloroplastMembrane] + [GL0201] DG(18:2(9Z,12Z)/16:3(7Z,10Z,13Z)), prokaryotic [chloroplastMembrane] + 0.459252 prot_G00066 [chloroplast] → Coenzyme A [chloroplast] + [GL0301] TG(16:1(7Z)_16:3(7Z,10Z,13Z)_18:2(9Z,12Z)) [plastoglobuli]
   Genes: ATShahdara_1G49950

148. phytyl ester synthase (PES_pg32_EXP_2), EC 2.3.1.-
   [FA0705] CoA 16:1(7Z) [cis-hexadec-7-enoyl-CoA] [chloroplastMembrane] + [GL0201] DG(18:2(9Z,12Z)/16:3(7Z,10Z,13Z)), prokaryotic [chloroplastMembrane] + 0.461497 prot_G00665 [chloroplast] → Coenzyme A [chloroplast] + [GL0301] TG(16:1(7Z)_16:3(7Z,10Z,13Z)_18:2(9Z,12Z)) [plastoglobuli]
   Genes: ATShahdara_3G36000

149. phytyl ester synthase (PES_pg33_EXP_1), EC 2.3.1.-
   [FA0705] CoA 16:1(7Z) [cis-hexadec-7-enoyl-CoA] [chloroplastMembrane] + [GL0201] DG(18:3(9Z,12Z,15Z)/16:2(7Z,10Z)), prokaryotic [chloroplastMembrane] + 0.459252 prot_G00066 [chloroplast] → Coenzyme A [chloroplast] + [GL0301] TG(16:1(7Z)_16:2(7Z,10Z)_18:3(9Z,12Z,15Z)) [plastoglobuli]
   Genes: ATShahdara_1G49950

150. phytyl ester synthase (PES_pg33_EXP_2), EC 2.3.1.-
   [FA0705] CoA 16:1(7Z) [cis-hexadec-7-enoyl-CoA] [chloroplastMembrane] + [GL0201] DG(18:3(9Z,12Z,15Z)/16:2(7Z,10Z)), prokaryotic [chloroplastMembrane] + 0.461497 prot_G00665 [chloroplast] → Coenzyme A [chloroplast] + [GL0301] TG(16:1(7Z)_16:2(7Z,10Z)_18:3(9Z,12Z,15Z)) [plastoglobuli]
   Genes: ATShahdara_3G36000

151. phytyl ester synthase (PES_pg34_EXP_1), EC 2.3.1.-
   [FA0705] CoA 16:1(7Z) [cis-hexadec-7-enoyl-CoA] [chloroplastMembrane] + [GL0201] DG(18:3(9Z,12Z,15Z)/16:3(7Z,10Z,13Z)), prokaryotic [chloroplastMembrane] + 0.459252 prot_G00066 [chloroplast] → Coenzyme A [chloroplast] + [GL0301] TG(18:3(9Z,12Z,15Z)/16:3(7Z,10Z,13Z)/16:1(7Z)) [plastoglobuli]
   Genes: ATShahdara_1G49950

152. phytyl ester synthase (PES_pg34_EXP_2), EC 2.3.1.-
   [FA0705] CoA 16:1(7Z) [cis-hexadec-7-enoyl-CoA] [chloroplastMembrane] + [GL0201] DG(18:3(9Z,12Z,15Z)/16:3(7Z,10Z,13Z)), prokaryotic [chloroplastMembrane] + 0.461497 prot_G00665 [chloroplast] → Coenzyme A [chloroplast] + [GL0301] TG(18:3(9Z,12Z,15Z)/16:3(7Z,10Z,13Z)/16:1(7Z)) [plastoglobuli]
   Genes: ATShahdara_3G36000

153. phytyl ester synthase (PES_pg35_EXP_1), EC 2.3.1.-
   [FA0705] CoA 16:1(7Z) [cis-hexadec-7-enoyl-CoA] [chloroplastMembrane] + [GL0201] DG(18:1(9Z)_18:2(9Z,12Z)) [chloroplastMembrane] + 0.459252 prot_G00066 [chloroplast] → Coenzyme A [chloroplast] + [GL0301] TG(16:1(7Z)_18:1(9Z)_18:2(9Z,12Z)) [plastoglobuli]
   Genes: ATShahdara_1G49950

154. phytyl ester synthase (PES_pg35_EXP_2), EC 2.3.1.-
   [FA0705] CoA 16:1(7Z) [cis-hexadec-7-enoyl-CoA] [chloroplastMembrane] + [GL0201] DG(18:1(9Z)_18:2(9Z,12Z)) [chloroplastMembrane] + 0.461497 prot_G00665 [chloroplast] → Coenzyme A [chloroplast] + [GL0301] TG(16:1(7Z)_18:1(9Z)_18:2(9Z,12Z)) [plastoglobuli]
   Genes: ATShahdara_3G36000

155. phytyl ester synthase (PES_pg37_EXP_1), EC 2.3.1.-
   [FA0705] CoA 16:1(7Z) [cis-hexadec-7-enoyl-CoA] [chloroplastMembrane] + [GL0201] DG(18:2(9Z,12Z)_18:3(9Z,12Z,15Z)) [chloroplastMembrane] + 0.459252 prot_G00066 [chloroplast] → Coenzyme A [chloroplast] + [GL0301] TG(16:1(7Z)_18:2(9Z,12Z)_18:3(9Z,12Z,15Z)) [plastoglobuli]
   Genes: ATShahdara_1G49950

156. phytyl ester synthase (PES_pg37_EXP_2), EC 2.3.1.-
   [FA0705] CoA 16:1(7Z) [cis-hexadec-7-enoyl-CoA] [chloroplastMembrane] + [GL0201] DG(18:2(9Z,12Z)_18:3(9Z,12Z,15Z)) [chloroplastMembrane] + 0.461497 prot_G00665 [chloroplast] → Coenzyme A [chloroplast] + [GL0301] TG(16:1(7Z)_18:2(9Z,12Z)_18:3(9Z,12Z,15Z)) [plastoglobuli]
   Genes: ATShahdara_3G36000

157. phytyl ester synthase (PES_pg38_EXP_1), EC 2.3.1.-
   [FA0705] CoA 16:1(7Z) [cis-hexadec-7-enoyl-CoA] [chloroplastMembrane] + [GL0201] DG(18:3(9Z,12Z,15Z)/18:3(9Z,12Z,15Z)) [chloroplastMembrane] + 0.459252 prot_G00066 [chloroplast] → Coenzyme A [chloroplast] + [GL0301] TG(18:3(9Z,12Z,15Z)/18:3(9Z,12Z,15Z)/16:1(7Z)) [plastoglobuli]
   Genes: ATShahdara_1G49950

158. phytyl ester synthase (PES_pg38_EXP_2), EC 2.3.1.-
   [FA0705] CoA 16:1(7Z) [cis-hexadec-7-enoyl-CoA] [chloroplastMembrane] + [GL0201] DG(18:3(9Z,12Z,15Z)/18:3(9Z,12Z,15Z)) [chloroplastMembrane] + 0.461497 prot_G00665 [chloroplast] → Coenzyme A [chloroplast] + [GL0301] TG(18:3(9Z,12Z,15Z)/18:3(9Z,12Z,15Z)/16:1(7Z)) [plastoglobuli]
   Genes: ATShahdara_3G36000

159. phytyl ester synthase (PES_pg39_EXP_1), EC 2.3.1.-
   [FA0705] CoA 16:2(7Z,10Z) [(7Z,10Z)-Hexadecadienoyl-CoA] [chloroplastMembrane] + [GL0201] DG(16:0/16:0) [chloroplastMembrane] + 0.459252 prot_G00066 [chloroplast] → Coenzyme A [chloroplast] + [GL0301] TG(16:0/16:0/16:2(7Z,10Z)) [plastoglobuli]
   Genes: ATShahdara_1G49950

160. phytyl ester synthase (PES_pg39_EXP_2), EC 2.3.1.-
   [FA0705] CoA 16:2(7Z,10Z) [(7Z,10Z)-Hexadecadienoyl-CoA] [chloroplastMembrane] + [GL0201] DG(16:0/16:0) [chloroplastMembrane] + 0.461497 prot_G00665 [chloroplast] → Coenzyme A [chloroplast] + [GL0301] TG(16:0/16:0/16:2(7Z,10Z)) [plastoglobuli]
   Genes: ATShahdara_3G36000

161. phytyl ester synthase (PES_pg3_EXP_1), EC 2.3.1.-
   [FA0706] 16:0-acp [Hexadecanoyl-[acyl-carrier-protein]] [chloroplast] + [GL0201] DG(16:1(7Z)/16:1(7Z)) [chloroplastMembrane] + 0.459252 prot_G00066 [chloroplast] → holo-[acyl-carrier-protein] [chloroplast] + [GL0301] TG(16:0_16:1(7Z)_16:1(7Z)) [plastoglobuli]
   Genes: ATShahdara_1G49950

162. phytyl ester synthase (PES_pg3_EXP_2), EC 2.3.1.-
   [FA0706] 16:0-acp [Hexadecanoyl-[acyl-carrier-protein]] [chloroplast] + [GL0201] DG(16:1(7Z)/16:1(7Z)) [chloroplastMembrane] + 0.461497 prot_G00665 [chloroplast] → holo-[acyl-carrier-protein] [chloroplast] + [GL0301] TG(16:0_16:1(7Z)_16:1(7Z)) [plastoglobuli]
   Genes: ATShahdara_3G36000

163. phytyl ester synthase (PES_pg40_EXP_1), EC 2.3.1.-
   [FA0705] CoA 16:2(7Z,10Z) [(7Z,10Z)-Hexadecadienoyl-CoA] [chloroplastMembrane] + [GL0201] DG(16:1(7Z)_16:0) [chloroplastMembrane] + 0.459252 prot_G00066 [chloroplast] → Coenzyme A [chloroplast] + [GL0301] TG(16:0_16:1(7Z)_16:2(7Z,10Z)) [plastoglobuli]
   Genes: ATShahdara_1G49950

164. phytyl ester synthase (PES_pg40_EXP_2), EC 2.3.1.-
   [FA0705] CoA 16:2(7Z,10Z) [(7Z,10Z)-Hexadecadienoyl-CoA] [chloroplastMembrane] + [GL0201] DG(16:1(7Z)_16:0) [chloroplastMembrane] + 0.461497 prot_G00665 [chloroplast] → Coenzyme A [chloroplast] + [GL0301] TG(16:0_16:1(7Z)_16:2(7Z,10Z)) [plastoglobuli]
   Genes: ATShahdara_3G36000

165. phytyl ester synthase (PES_pg41_EXP_1), EC 2.3.1.-
   [FA0705] CoA 16:2(7Z,10Z) [(7Z,10Z)-Hexadecadienoyl-CoA] [chloroplastMembrane] + [GL0201] DG(16:1(7Z)/16:1(7Z)) [chloroplastMembrane] + 0.459252 prot_G00066 [chloroplast] → Coenzyme A [chloroplast] + [GL0301] TG(16:1(7Z)_16:1(7Z)_16:2(7Z,10Z)) [plastoglobuli]
   Genes: ATShahdara_1G49950

166. phytyl ester synthase (PES_pg41_EXP_2), EC 2.3.1.-
   [FA0705] CoA 16:2(7Z,10Z) [(7Z,10Z)-Hexadecadienoyl-CoA] [chloroplastMembrane] + [GL0201] DG(16:1(7Z)/16:1(7Z)) [chloroplastMembrane] + 0.461497 prot_G00665 [chloroplast] → Coenzyme A [chloroplast] + [GL0301] TG(16:1(7Z)_16:1(7Z)_16:2(7Z,10Z)) [plastoglobuli]
   Genes: ATShahdara_3G36000

167. phytyl ester synthase (PES_pg42_EXP_1), EC 2.3.1.-
   [FA0705] CoA 16:2(7Z,10Z) [(7Z,10Z)-Hexadecadienoyl-CoA] [chloroplastMembrane] + [GL0201] DG(16:1(7Z)_16:2(7Z,10Z)) [chloroplastMembrane] + 0.459252 prot_G00066 [chloroplast] → Coenzyme A [chloroplast] + [GL0301] TG(16:1(7Z)_16:2(7Z,10Z)_16:2(7Z,10Z)) [plastoglobuli]
   Genes: ATShahdara_1G49950

168. phytyl ester synthase (PES_pg42_EXP_2), EC 2.3.1.-
   [FA0705] CoA 16:2(7Z,10Z) [(7Z,10Z)-Hexadecadienoyl-CoA] [chloroplastMembrane] + [GL0201] DG(16:1(7Z)_16:2(7Z,10Z)) [chloroplastMembrane] + 0.461497 prot_G00665 [chloroplast] → Coenzyme A [chloroplast] + [GL0301] TG(16:1(7Z)_16:2(7Z,10Z)_16:2(7Z,10Z)) [plastoglobuli]
   Genes: ATShahdara_3G36000

169. phytyl ester synthase (PES_pg43_EXP_1), EC 2.3.1.-
   [FA0705] CoA 16:2(7Z,10Z) [(7Z,10Z)-Hexadecadienoyl-CoA] [chloroplastMembrane] + [GL0201] DG(16:2(7Z,10Z)/16:2(7Z,10Z)) [chloroplastMembrane] + 0.459252 prot_G00066 [chloroplast] → Coenzyme A [chloroplast] + [GL0301] TG(16:2(7Z,10Z)/16:2(7Z,10Z)/16:2(7Z,10Z)) [plastoglobuli]
   Genes: ATShahdara_1G49950

170. phytyl ester synthase (PES_pg43_EXP_2), EC 2.3.1.-
   [FA0705] CoA 16:2(7Z,10Z) [(7Z,10Z)-Hexadecadienoyl-CoA] [chloroplastMembrane] + [GL0201] DG(16:2(7Z,10Z)/16:2(7Z,10Z)) [chloroplastMembrane] + 0.461497 prot_G00665 [chloroplast] → Coenzyme A [chloroplast] + [GL0301] TG(16:2(7Z,10Z)/16:2(7Z,10Z)/16:2(7Z,10Z)) [plastoglobuli]
   Genes: ATShahdara_3G36000

171. phytyl ester synthase (PES_pg44_EXP_1), EC 2.3.1.-
   [FA0705] CoA 16:2(7Z,10Z) [(7Z,10Z)-Hexadecadienoyl-CoA] [chloroplastMembrane] + [GL0201] DG(16:2(7Z,10Z)/16:3(7Z,10Z,13Z)) [chloroplastMembrane] + 0.459252 prot_G00066 [chloroplast] → Coenzyme A [chloroplast] + [GL0301] TG(16:2(7Z,10Z)_16:2(7Z,10Z)_16:3(7Z,10Z,13Z)) [plastoglobuli]
   Genes: ATShahdara_1G49950

172. phytyl ester synthase (PES_pg44_EXP_2), EC 2.3.1.-
   [FA0705] CoA 16:2(7Z,10Z) [(7Z,10Z)-Hexadecadienoyl-CoA] [chloroplastMembrane] + [GL0201] DG(16:2(7Z,10Z)/16:3(7Z,10Z,13Z)) [chloroplastMembrane] + 0.461497 prot_G00665 [chloroplast] → Coenzyme A [chloroplast] + [GL0301] TG(16:2(7Z,10Z)_16:2(7Z,10Z)_16:3(7Z,10Z,13Z)) [plastoglobuli]
   Genes: ATShahdara_3G36000

173. phytyl ester synthase (PES_pg45_EXP_1), EC 2.3.1.-
   [FA0705] CoA 16:2(7Z,10Z) [(7Z,10Z)-Hexadecadienoyl-CoA] [chloroplastMembrane] + [GL0201] DG(18:1(9Z)/16:0), prokaryotic [chloroplastMembrane] + 0.459252 prot_G00066 [chloroplast] → Coenzyme A [chloroplast] + [GL0301] TG(16:0_16:2(7Z,10Z)_18:1(9Z)) [plastoglobuli]
   Genes: ATShahdara_1G49950

174. phytyl ester synthase (PES_pg45_EXP_2), EC 2.3.1.-
   [FA0705] CoA 16:2(7Z,10Z) [(7Z,10Z)-Hexadecadienoyl-CoA] [chloroplastMembrane] + [GL0201] DG(18:1(9Z)/16:0), prokaryotic [chloroplastMembrane] + 0.461497 prot_G00665 [chloroplast] → Coenzyme A [chloroplast] + [GL0301] TG(16:0_16:2(7Z,10Z)_18:1(9Z)) [plastoglobuli]
   Genes: ATShahdara_3G36000

175. phytyl ester synthase (PES_pg46_EXP_1), EC 2.3.1.-
   [FA0705] CoA 16:2(7Z,10Z) [(7Z,10Z)-Hexadecadienoyl-CoA] [chloroplastMembrane] + [GL0201] DG(18:1(9Z)/16:1(7Z)), prokaryotic [chloroplastMembrane] + 0.459252 prot_G00066 [chloroplast] → Coenzyme A [chloroplast] + [GL0301] TG(16:1(7Z)_16:2(7Z,10Z)_18:1(9Z)) [plastoglobuli]
   Genes: ATShahdara_1G49950

176. phytyl ester synthase (PES_pg46_EXP_2), EC 2.3.1.-
   [FA0705] CoA 16:2(7Z,10Z) [(7Z,10Z)-Hexadecadienoyl-CoA] [chloroplastMembrane] + [GL0201] DG(18:1(9Z)/16:1(7Z)), prokaryotic [chloroplastMembrane] + 0.461497 prot_G00665 [chloroplast] → Coenzyme A [chloroplast] + [GL0301] TG(16:1(7Z)_16:2(7Z,10Z)_18:1(9Z)) [plastoglobuli]
   Genes: ATShahdara_3G36000

177. phytyl ester synthase (PES_pg47_EXP_1), EC 2.3.1.-
   [FA0705] CoA 16:2(7Z,10Z) [(7Z,10Z)-Hexadecadienoyl-CoA] [chloroplastMembrane] + [GL0201] DG(16:0/18:3(9Z,12Z,15Z)), eukaryotic [chloroplastMembrane] + 0.459252 prot_G00066 [chloroplast] → Coenzyme A [chloroplast] + [GL0301] TG(16:0_16:2(7Z,10Z)_18:3(9Z,12Z,15Z)) [plastoglobuli]
   Genes: ATShahdara_1G49950

178. phytyl ester synthase (PES_pg47_EXP_2), EC 2.3.1.-
   [FA0705] CoA 16:2(7Z,10Z) [(7Z,10Z)-Hexadecadienoyl-CoA] [chloroplastMembrane] + [GL0201] DG(16:0/18:3(9Z,12Z,15Z)), eukaryotic [chloroplastMembrane] + 0.461497 prot_G00665 [chloroplast] → Coenzyme A [chloroplast] + [GL0301] TG(16:0_16:2(7Z,10Z)_18:3(9Z,12Z,15Z)) [plastoglobuli]
   Genes: ATShahdara_3G36000

179. phytyl ester synthase (PES_pg48_EXP_1), EC 2.3.1.-
   [FA0705] CoA 16:2(7Z,10Z) [(7Z,10Z)-Hexadecadienoyl-CoA] [chloroplastMembrane] + [GL0201] DG(18:1(9Z)/16:2(7Z,10Z)), prokaryotic [chloroplastMembrane] + 0.459252 prot_G00066 [chloroplast] → Coenzyme A [chloroplast] + [GL0301] TG(16:2(7Z,10Z)_16:2(7Z,10Z)_18:1(9Z)) [plastoglobuli]
   Genes: ATShahdara_1G49950

180. phytyl ester synthase (PES_pg48_EXP_2), EC 2.3.1.-
   [FA0705] CoA 16:2(7Z,10Z) [(7Z,10Z)-Hexadecadienoyl-CoA] [chloroplastMembrane] + [GL0201] DG(18:1(9Z)/16:2(7Z,10Z)), prokaryotic [chloroplastMembrane] + 0.461497 prot_G00665 [chloroplast] → Coenzyme A [chloroplast] + [GL0301] TG(16:2(7Z,10Z)_16:2(7Z,10Z)_18:1(9Z)) [plastoglobuli]
   Genes: ATShahdara_3G36000

181. phytyl ester synthase (PES_pg49_EXP_1), EC 2.3.1.-
   [FA0705] CoA 16:2(7Z,10Z) [(7Z,10Z)-Hexadecadienoyl-CoA] [chloroplastMembrane] + [GL0201] DG(18:2(9Z,12Z)/16:1(7Z)), prokaryotic [chloroplastMembrane] + 0.459252 prot_G00066 [chloroplast] → Coenzyme A [chloroplast] + [GL0301] TG(16:1(7Z)_16:2(7Z,10Z)_18:2(9Z,12Z)) [plastoglobuli]
   Genes: ATShahdara_1G49950

182. phytyl ester synthase (PES_pg49_EXP_2), EC 2.3.1.-
   [FA0705] CoA 16:2(7Z,10Z) [(7Z,10Z)-Hexadecadienoyl-CoA] [chloroplastMembrane] + [GL0201] DG(18:2(9Z,12Z)/16:1(7Z)), prokaryotic [chloroplastMembrane] + 0.461497 prot_G00665 [chloroplast] → Coenzyme A [chloroplast] + [GL0301] TG(16:1(7Z)_16:2(7Z,10Z)_18:2(9Z,12Z)) [plastoglobuli]
   Genes: ATShahdara_3G36000

183. phytyl ester synthase (PES_pg4_EXP_1), EC 2.3.1.-
   [FA0706] 16:0-acp [Hexadecanoyl-[acyl-carrier-protein]] [chloroplast] + [GL0201] DG(16:1(7Z)_16:2(7Z,10Z)) [chloroplastMembrane] + 0.459252 prot_G00066 [chloroplast] → holo-[acyl-carrier-protein] [chloroplast] + [GL0301] TG(16:0_16:1(7Z)_16:2(7Z,10Z)) [plastoglobuli]
   Genes: ATShahdara_1G49950

184. phytyl ester synthase (PES_pg4_EXP_2), EC 2.3.1.-
   [FA0706] 16:0-acp [Hexadecanoyl-[acyl-carrier-protein]] [chloroplast] + [GL0201] DG(16:1(7Z)_16:2(7Z,10Z)) [chloroplastMembrane] + 0.461497 prot_G00665 [chloroplast] → holo-[acyl-carrier-protein] [chloroplast] + [GL0301] TG(16:0_16:1(7Z)_16:2(7Z,10Z)) [plastoglobuli]
   Genes: ATShahdara_3G36000

185. phytyl ester synthase (PES_pg50_EXP_1), EC 2.3.1.-
   [FA0705] CoA 16:2(7Z,10Z) [(7Z,10Z)-Hexadecadienoyl-CoA] [chloroplastMembrane] + [GL0201] DG(18:2(9Z,12Z)/16:2(7Z,10Z)), prokaryotic [chloroplastMembrane] + 0.459252 prot_G00066 [chloroplast] → Coenzyme A [chloroplast] + [GL0301] TG(16:2(7Z,10Z)_16:2(7Z,10Z)_18:2(9Z,12Z)) [plastoglobuli]
   Genes: ATShahdara_1G49950

186. phytyl ester synthase (PES_pg50_EXP_2), EC 2.3.1.-
   [FA0705] CoA 16:2(7Z,10Z) [(7Z,10Z)-Hexadecadienoyl-CoA] [chloroplastMembrane] + [GL0201] DG(18:2(9Z,12Z)/16:2(7Z,10Z)), prokaryotic [chloroplastMembrane] + 0.461497 prot_G00665 [chloroplast] → Coenzyme A [chloroplast] + [GL0301] TG(16:2(7Z,10Z)_16:2(7Z,10Z)_18:2(9Z,12Z)) [plastoglobuli]
   Genes: ATShahdara_3G36000

187. phytyl ester synthase (PES_pg51_EXP_1), EC 2.3.1.-
   [FA0705] CoA 16:2(7Z,10Z) [(7Z,10Z)-Hexadecadienoyl-CoA] [chloroplastMembrane] + [GL0201] DG(18:2(9Z,12Z)/16:3(7Z,10Z,13Z)), prokaryotic [chloroplastMembrane] + 0.459252 prot_G00066 [chloroplast] → Coenzyme A [chloroplast] + [GL0301] TG(16:2(7Z,10Z)_16:3(7Z,10Z,13Z)_18:2(9Z,12Z)) [plastoglobuli]
   Genes: ATShahdara_1G49950

188. phytyl ester synthase (PES_pg51_EXP_2), EC 2.3.1.-
   [FA0705] CoA 16:2(7Z,10Z) [(7Z,10Z)-Hexadecadienoyl-CoA] [chloroplastMembrane] + [GL0201] DG(18:2(9Z,12Z)/16:3(7Z,10Z,13Z)), prokaryotic [chloroplastMembrane] + 0.461497 prot_G00665 [chloroplast] → Coenzyme A [chloroplast] + [GL0301] TG(16:2(7Z,10Z)_16:3(7Z,10Z,13Z)_18:2(9Z,12Z)) [plastoglobuli]
   Genes: ATShahdara_3G36000

189. phytyl ester synthase (PES_pg52_EXP_1), EC 2.3.1.-
   [FA0705] CoA 16:2(7Z,10Z) [(7Z,10Z)-Hexadecadienoyl-CoA] [chloroplastMembrane] + [GL0201] DG(18:3(9Z,12Z,15Z)/16:2(7Z,10Z)), prokaryotic [chloroplastMembrane] + 0.459252 prot_G00066 [chloroplast] → Coenzyme A [chloroplast] + [GL0301] TG(16:2(7Z,10Z)_16:2(7Z,10Z)_18:3(9Z,12Z,15Z)) [plastoglobuli]
   Genes: ATShahdara_1G49950

190. phytyl ester synthase (PES_pg52_EXP_2), EC 2.3.1.-
   [FA0705] CoA 16:2(7Z,10Z) [(7Z,10Z)-Hexadecadienoyl-CoA] [chloroplastMembrane] + [GL0201] DG(18:3(9Z,12Z,15Z)/16:2(7Z,10Z)), prokaryotic [chloroplastMembrane] + 0.461497 prot_G00665 [chloroplast] → Coenzyme A [chloroplast] + [GL0301] TG(16:2(7Z,10Z)_16:2(7Z,10Z)_18:3(9Z,12Z,15Z)) [plastoglobuli]
   Genes: ATShahdara_3G36000

191. phytyl ester synthase (PES_pg53_EXP_1), EC 2.3.1.-
   [FA0705] CoA 16:2(7Z,10Z) [(7Z,10Z)-Hexadecadienoyl-CoA] [chloroplastMembrane] + [GL0201] DG(18:3(9Z,12Z,15Z)/16:3(7Z,10Z,13Z)), prokaryotic [chloroplastMembrane] + 0.459252 prot_G00066 [chloroplast] → Coenzyme A [chloroplast] + [GL0301] TG(16:2(7Z,10Z)_16:3(7Z,10Z,13Z)_18:3(9Z,12Z,15Z)) [plastoglobuli]
   Genes: ATShahdara_1G49950

192. phytyl ester synthase (PES_pg53_EXP_2), EC 2.3.1.-
   [FA0705] CoA 16:2(7Z,10Z) [(7Z,10Z)-Hexadecadienoyl-CoA] [chloroplastMembrane] + [GL0201] DG(18:3(9Z,12Z,15Z)/16:3(7Z,10Z,13Z)), prokaryotic [chloroplastMembrane] + 0.461497 prot_G00665 [chloroplast] → Coenzyme A [chloroplast] + [GL0301] TG(16:2(7Z,10Z)_16:3(7Z,10Z,13Z)_18:3(9Z,12Z,15Z)) [plastoglobuli]
   Genes: ATShahdara_3G36000

193. phytyl ester synthase (PES_pg54_EXP_1), EC 2.3.1.-
   [FA0705] CoA 16:2(7Z,10Z) [(7Z,10Z)-Hexadecadienoyl-CoA] [chloroplastMembrane] + [GL0201] DG(18:1(9Z)_18:2(9Z,12Z)) [chloroplastMembrane] + 0.459252 prot_G00066 [chloroplast] → Coenzyme A [chloroplast] + [GL0301] TG(16:2(7Z,10Z)_18:1(9Z)_18:2(9Z,12Z)) [plastoglobuli]
   Genes: ATShahdara_1G49950

194. phytyl ester synthase (PES_pg54_EXP_2), EC 2.3.1.-
   [FA0705] CoA 16:2(7Z,10Z) [(7Z,10Z)-Hexadecadienoyl-CoA] [chloroplastMembrane] + [GL0201] DG(18:1(9Z)_18:2(9Z,12Z)) [chloroplastMembrane] + 0.461497 prot_G00665 [chloroplast] → Coenzyme A [chloroplast] + [GL0301] TG(16:2(7Z,10Z)_18:1(9Z)_18:2(9Z,12Z)) [plastoglobuli]
   Genes: ATShahdara_3G36000

195. phytyl ester synthase (PES_pg56_EXP_1), EC 2.3.1.-
   [FA0705] CoA 16:2(7Z,10Z) [(7Z,10Z)-Hexadecadienoyl-CoA] [chloroplastMembrane] + [GL0201] DG(18:2(9Z,12Z)_18:3(9Z,12Z,15Z)) [chloroplastMembrane] + 0.459252 prot_G00066 [chloroplast] → Coenzyme A [chloroplast] + [GL0301] TG(16:2(7Z,10Z)_18:2(9Z,12Z)_18:3(9Z,12Z,15Z)) [plastoglobuli]
   Genes: ATShahdara_1G49950

196. phytyl ester synthase (PES_pg56_EXP_2), EC 2.3.1.-
   [FA0705] CoA 16:2(7Z,10Z) [(7Z,10Z)-Hexadecadienoyl-CoA] [chloroplastMembrane] + [GL0201] DG(18:2(9Z,12Z)_18:3(9Z,12Z,15Z)) [chloroplastMembrane] + 0.461497 prot_G00665 [chloroplast] → Coenzyme A [chloroplast] + [GL0301] TG(16:2(7Z,10Z)_18:2(9Z,12Z)_18:3(9Z,12Z,15Z)) [plastoglobuli]
   Genes: ATShahdara_3G36000

197. phytyl ester synthase (PES_pg57_EXP_1), EC 2.3.1.-
   [FA0705] CoA 16:2(7Z,10Z) [(7Z,10Z)-Hexadecadienoyl-CoA] [chloroplastMembrane] + [GL0201] DG(18:3(9Z,12Z,15Z)/18:3(9Z,12Z,15Z)) [chloroplastMembrane] + 0.459252 prot_G00066 [chloroplast] → Coenzyme A [chloroplast] + [GL0301] TG(16:2(7Z,10Z)_18:3(9Z,12Z,15Z)_18:3(9Z,12Z,15Z)) [plastoglobuli]
   Genes: ATShahdara_1G49950

198. phytyl ester synthase (PES_pg57_EXP_2), EC 2.3.1.-
   [FA0705] CoA 16:2(7Z,10Z) [(7Z,10Z)-Hexadecadienoyl-CoA] [chloroplastMembrane] + [GL0201] DG(18:3(9Z,12Z,15Z)/18:3(9Z,12Z,15Z)) [chloroplastMembrane] + 0.461497 prot_G00665 [chloroplast] → Coenzyme A [chloroplast] + [GL0301] TG(16:2(7Z,10Z)_18:3(9Z,12Z,15Z)_18:3(9Z,12Z,15Z)) [plastoglobuli]
   Genes: ATShahdara_3G36000

199. phytyl ester synthase (PES_pg58_EXP_1), EC 2.3.1.-
   [FA0705] CoA 16:3(7Z,10Z,13Z) [(7Z,10Z,13Z)-Hexadecatrienoyl-CoA] [chloroplastMembrane] + [GL0201] DG(16:0/16:0) [chloroplastMembrane] + 0.459252 prot_G00066 [chloroplast] → Coenzyme A [chloroplast] + [GL0301] TG(16:0/16:0/16:3(7Z,10Z,13Z)) [plastoglobuli]
   Genes: ATShahdara_1G49950

200. phytyl ester synthase (PES_pg58_EXP_2), EC 2.3.1.-
   [FA0705] CoA 16:3(7Z,10Z,13Z) [(7Z,10Z,13Z)-Hexadecatrienoyl-CoA] [chloroplastMembrane] + [GL0201] DG(16:0/16:0) [chloroplastMembrane] + 0.461497 prot_G00665 [chloroplast] → Coenzyme A [chloroplast] + [GL0301] TG(16:0/16:0/16:3(7Z,10Z,13Z)) [plastoglobuli]
   Genes: ATShahdara_3G36000

201. phytyl ester synthase (PES_pg59_EXP_1), EC 2.3.1.-
   [FA0705] CoA 16:3(7Z,10Z,13Z) [(7Z,10Z,13Z)-Hexadecatrienoyl-CoA] [chloroplastMembrane] + [GL0201] DG(16:1(7Z)_16:0) [chloroplastMembrane] + 0.459252 prot_G00066 [chloroplast] → Coenzyme A [chloroplast] + [GL0301] TG(16:1(7Z)/16:0/16:3(7Z,10Z,13Z)) [plastoglobuli]
   Genes: ATShahdara_1G49950

202. phytyl ester synthase (PES_pg59_EXP_2), EC 2.3.1.-
   [FA0705] CoA 16:3(7Z,10Z,13Z) [(7Z,10Z,13Z)-Hexadecatrienoyl-CoA] [chloroplastMembrane] + [GL0201] DG(16:1(7Z)_16:0) [chloroplastMembrane] + 0.461497 prot_G00665 [chloroplast] → Coenzyme A [chloroplast] + [GL0301] TG(16:1(7Z)/16:0/16:3(7Z,10Z,13Z)) [plastoglobuli]
   Genes: ATShahdara_3G36000

203. phytyl ester synthase (PES_pg5_EXP_1), EC 2.3.1.-
   [FA0706] 16:0-acp [Hexadecanoyl-[acyl-carrier-protein]] [chloroplast] + [GL0201] DG(16:2(7Z,10Z)/16:2(7Z,10Z)) [chloroplastMembrane] + 0.459252 prot_G00066 [chloroplast] → holo-[acyl-carrier-protein] [chloroplast] + [GL0301] TG(16:2(7Z,10Z)/16:2(7Z,10Z)/16:0) [plastoglobuli]
   Genes: ATShahdara_1G49950

204. phytyl ester synthase (PES_pg5_EXP_2), EC 2.3.1.-
   [FA0706] 16:0-acp [Hexadecanoyl-[acyl-carrier-protein]] [chloroplast] + [GL0201] DG(16:2(7Z,10Z)/16:2(7Z,10Z)) [chloroplastMembrane] + 0.461497 prot_G00665 [chloroplast] → holo-[acyl-carrier-protein] [chloroplast] + [GL0301] TG(16:2(7Z,10Z)/16:2(7Z,10Z)/16:0) [plastoglobuli]
   Genes: ATShahdara_3G36000

205. phytyl ester synthase (PES_pg60_EXP_1), EC 2.3.1.-
   [FA0705] CoA 16:3(7Z,10Z,13Z) [(7Z,10Z,13Z)-Hexadecatrienoyl-CoA] [chloroplastMembrane] + [GL0201] DG(16:1(7Z)/16:1(7Z)) [chloroplastMembrane] + 0.459252 prot_G00066 [chloroplast] → Coenzyme A [chloroplast] + [GL0301] TG(16:1(7Z)/16:1(7Z)/16:3(7Z,10Z,13Z)) [plastoglobuli]
   Genes: ATShahdara_1G49950

206. phytyl ester synthase (PES_pg60_EXP_2), EC 2.3.1.-
   [FA0705] CoA 16:3(7Z,10Z,13Z) [(7Z,10Z,13Z)-Hexadecatrienoyl-CoA] [chloroplastMembrane] + [GL0201] DG(16:1(7Z)/16:1(7Z)) [chloroplastMembrane] + 0.461497 prot_G00665 [chloroplast] → Coenzyme A [chloroplast] + [GL0301] TG(16:1(7Z)/16:1(7Z)/16:3(7Z,10Z,13Z)) [plastoglobuli]
   Genes: ATShahdara_3G36000